Plant polysaccharide degradation in Escherichia coli DEC15E
Subsystem of AGORA2 Escherichia coli DEC15E, a genome-scale metabolic model of Escherichia coli DEC15E, version 2.01. It holds 6 reactions and 8 genes.

1. UDP-apiose:apigenin 7-O-beta-D-glucoside 2-O-beta-D-apiofuranosyltransferase (ABGAFT)
   Apigenin 7-O-beta-D-glucoside + UDP-apiose <=> Apigenin 7-O-[beta-D-apiosyl-(1->2)-beta-D-glucoside] + H+ + UDP  (cytosol)
   Genes: BD72_RS21510

2. ATP:L-arabinose 1-phosphotransferase (ARABPT)
   L-arabinose + ATP <=> ADP + beta-L-Arabinose 1-phosphate  (cytosol)
   Genes: BD72_RS02605 or WP_000144049.1

3. a-galactosidase (melibiose) (GALS3), EC 3.2.1.22
   H2O + Melibiose => D-Galactose + D-glucose  (cytosol)
   Genes: BD72_RS01275

4. a-galactosidase (stachyose) (STYSGH), EC 3.2.1.22
   H2O + Stachyose <=> D-Galactose + Raffinose  (cytosol)
   Genes: BD72_RS01275

5. Raffinose galactohydrolase (RAFGH), EC 3.2.1.22
   H2O + Raffinose => D-Galactose + Sucrose  (cytosol)
   Genes: BD72_RS01275

6. sucrose hydrolyzing enzyme (SUCR), EC 3.2.1.26
   H2O + Sucrose => D-Fructose + D-glucose  (cytosol)
   Genes: BD72_RS20025 or BD72_RS13395 or WP_000281531.1 or WP_000648992.1

Genes: BD72_RS21510, BD72_RS02605, WP_000144049.1, BD72_RS01275, BD72_RS20025, BD72_RS13395, WP_000281531.1, WP_000648992.1